Cardiolipin Biosynthesis CL(15:0/19:0/23:0/25:0) (SMP0222072)

Organism: Homo sapiens
Category: Metabolite Pathway / Metabolic

Reactions among these elements
1. Dihydroxyacetone phosphate + NADH => Glycerol 3-phosphate + NAD; catalyst: Glycerol-3-phosphate dehydrogenase [NAD(+)], cytoplasmic (GPD1)
2. CDP-DG(15:0/15:0) + Glycerol 3-phosphate => PGP(15:0/15:0) + Cytidine monophosphate; catalyst: CDP-diacylglycerol--glycerol-3-phosphate 3-phosphatidyltransferase, mitochondrial

Proteins
Glycerol-3-phosphate dehydrogenase [NAD(+)], cytoplasmic (GPD1, P21695); 1-Acyl-sn-glycerol-3-phosphate acyltransferase epsilon (AGPAT5, Q9NUQ2); Phosphatidate cytidylyltransferase 2 (CDS2, O95674); CDP-diacylglycerol--glycerol-3-phosphate 3-phosphatidyltransferase, mitochondrial (PGS1, Q32NB8); Phosphatidylglycerophosphatase and protein-tyrosine phosphatase 1 (PTPMT1, Q8WUK0); Cardiolipin synthase (CRLS1, Q9UJA2); Glycerol-3-phosphate acyltransferase

Genes in the diagram
GPAM

Metabolites
CDP-DG(15:0/15:0); Coenzyme A; Cytidine monophosphate; Cytidine triphosphate; Dihydroxyacetone phosphate; Glycerol 3-phosphate; Hydrogen Ion; LysoPA(15:0/0:0); NAD; NADH; Oleoyl-CoA; PA(15:0/15:0); PG(16:0/16:0); PGP(15:0/15:0); Phosphate; Pyrophosphate; Tetradecanoyl-CoA ; Water

Description
Cardiolipin (CL) is an important component of the inner mitochondrial membrane where it constitutes about 20% of the total lipid composition. It is essential for the optimal function of numerous enzymes that are involved in mitochondrial energy metabolism (Wikipedia). Cardiolipin biosynthesis occurs mainly in the mitochondria, but there also exists an alternative synthesis route for CDP-diacylglycerol that takes place in the endoplasmic reticulum. This second route may supplement this pathway. All membrane-localized enzymes are coloured dark green in the image. First, dihydroxyacetone phosphate (or glycerone phosphate) from glycolysis is used by the cytosolic enzyme glycerol-3-phosphate dehydrogenase [NAD(+)] to synthesize sn-glycerol 3-phosphate. Second, the mitochondrial outer membrane enzyme glycerol-3-phosphate acyltransferase esterifies an acyl-group to the sn-1 position of sn-glycerol 3-phosphate to form 1-acyl-sn-glycerol 3-phosphate (lysophosphatidic acid or LPA). Third, the enzyme 1-acyl-sn-glycerol-3-phosphate acyltransferase converts LPA into phosphatidic acid (PA or 1,2-diacyl-sn-glycerol 3-phosphate) by esterifying an acyl-group to the sn-2 position of the glycerol backbone. PA is then transferred to the inner mitochondrial membrane to continue cardiolipin synthesis. Fourth, magnesium-dependent phosphatidate cytidylyltransferase catalyzes the conversion of PA into CDP-diacylglycerol. Fifth, CDP-diacylglycerol--glycerol-3-phosphate 3-phosphatidyltransferase synthesizes phosphatidylglycerophosphate (PGP). Sixth, phosphatidylglycerophosphatase and protein-tyrosine phosphatase dephosphorylates PGP to form phosphatidylglycerol (PG). Last, cardiolipin synthase catalyzes the synthesis of cardiolipin by transferring a phosphatidyl group from a second CDP-diacylglycerol to PG. It requires a divalent metal cation cofactor.

References
PMID 16678169, PMID 21173190, PMID 22409430, PMID 18238778, PMID 16460752, PMID 24549054, PMID 7772607, PMID 14702039, PMID 17974005